Citrate cycle (TCA cycle) in Anaeromassilibacillus sp. An200
Subsystem of 1965587.0 (lanl/friendlyNets), a genome-scale metabolic model of Anaeromassilibacillus sp. An200. It holds 6 reactions and 6 genes.
The model file names no subsystems; reactions are grouped by the subsystem or pathway that their identifiers have in BiGG, VMH, KEGG or MetaCyc, so a group may be only a fragment of its pathway.

1. (S)-malate hydro-lyase (fumarate-forming) (rxn00799_c0), EC 4.2.1.2
   L-Malate ⇌ H2O + Fumarate  (cytosol)
   Genes: WP_275532252.1 or WP_087237065.1

2. Isocitrate:NADP+ oxidoreductase (decarboxylating) (rxn01387_c0), EC 1.1.1.42
   Isocitrate + NADP ⇌ NADPH + H+ + Oxalosuccinate  (cytosol)
   Genes: WP_087241607.1

3. oxalosuccinate carboxy-lyase (2-oxoglutarate-forming) (rxn00199_c0), EC 1.1.1.42, 4.1.1.-
   Oxalosuccinate + H+ → 2-Oxoglutarate + CO2  (cytosol)
   Genes: WP_087241607.1

4. isocitrate hydro-lyase (cis-aconitate-forming) (rxn01388_c0), EC 4.2.1.3
   Isocitrate ⇌ cis-Aconitate + H2O  (cytosol)
   Genes: WP_087241605.1

5. citrate hydro-lyase (cis-aconitate-forming) (rxn00974_c0), EC 4.2.1.3, 4.2.1.4
   Citrate ⇌ H2O + cis-Aconitate  (cytosol)
   Genes: WP_087241605.1

6. acetyl-CoA:oxaloacetate C-acetyltransferase (thioester-hydrolysing) (rxn00256_c0), EC 2.3.3.1, 2.3.3.16, 2.3.3.3
   H2O + Acetyl-CoA + Oxaloacetate → CoA + H+ + Citrate  (cytosol)
   Genes: WP_087238837.1 or WP_087237805.1

Genes: WP_087241607.1, WP_275532252.1, WP_087237065.1, WP_087241605.1, WP_087238837.1, WP_087237805.1